One subsystem of AGORA2 Streptococcus pneumoniae GA02254, a genome-scale metabolic model of Streptococcus pneumoniae GA02254, version 2.01: 3 reactions and 2 genes.

- 6,7-dihydrobiopterin + H+ + NADH => NAD+ + 5,6,7,8-tetrahydrobiopterin in the cytosol. 6, 7-Dihydropteridine Reductase (EC 1.5.1.34), encoded by SPAR1_RS10000.
- GTP + H2O => 7,8-dihydroneopterin 3-triphosphate(4-) + Formate + H+ in the cytosol. GTP Cyclohydrolase I (EC 3.5.4.16), encoded by 760742.3.347_1.peg.
- 6,7-dihydrobiopterin + H+ + NADPH => NADP+ + 5,6,7,8-tetrahydrobiopterin in the cytosol. NADPH:6, 7-Dihydropteridine Oxidoreductase Ec:1.5.1.34, encoded by SPAR1_RS10000.

Genes: SPAR1_RS10000, 760742.3.347_1.peg

Subsystem: Tetrahydrobiopterin metabolism